One subsystem of Lactobacillus rhamnosus HN001 (Tjmoutinho/Lactobacillus), a genome-scale metabolic model of Lacticaseibacillus rhamnosus HN001: 3 reactions and 2 genes.
The model file names no subsystems; reactions are grouped by the subsystem or pathway that their identifiers have in BiGG, VMH, KEGG or MetaCyc, so a group may be only a fragment of its pathway.

reaction | equation | compartment | EC | gene rule | PMID
(S)-malate hydro-lyase (fumarate-forming) | L-Malate <=> H2O + Fumarate | cytosol | 4.2.1.2 | 486408_._6_._peg_._1987 | -
3-Carboxy-1-hydroxypropyl-ThPP:lipoamde | Lipoamide + 3-Carboxy-1-hydroxypropyl-ThPP <=> TPP + S-Succinyldihydrolipoamide | cytosol | 1.2.4.2 | 486408_._6_._peg_._208 | -
2-Oxoglutarate:Thiamin diphosphate 2-oxidoreductase(decarboxylating | 2-Oxoglutarate + TPP + H+ => CO2 + 3-Carboxy-1-hydroxypropyl-ThPP | cytosol | 1.2.4.2 | 486408_._6_._peg_._208 | -

Genes: 486408_._6_._peg_._208, 486408_._6_._peg_._1987

Subsystem: Citrate cycle (TCA cycle)